One subsystem of BC (cumbof/muODE), a genome-scale metabolic model of an organism or community that the file does not name: 4 reactions and 3 genes.

reaction | equation | compartment | EC | gene rule | PMID
D-glucose-6-phosphate aldose-ketose-isomerase | D-glucose-6-phosphate <-> D-fructose-6-phosphate | cytosol | 5.3.1.9 | CP022412_2_1379 or CP022412_2_3619 or CP022412_2_736 | -
beta-D-Glucose 6-phosphate ketol-isomerase | beta-D-Glucose 6-phosphate <-> D-fructose-6-phosphate | cytosol | 5.3.1.9 | CP022412_2_1379 or CP022412_2_3619 or CP022412_2_736 | -
alpha-D-Glucose 6-phosphate ketol-isomerase | D-glucose-6-phosphate <-> beta-D-Glucose 6-phosphate | cytosol | 5.3.1.9 | CP022412_2_1379 or CP022412_2_3619 or CP022412_2_736 | -
alpha-D-Glucose 6-phosphate ketol-isomerase | 6-O-phosphonato-alpha-D-glucopyranose <-> 6-O-phosphonato-beta-D-fructofuranose | cytosol | 5.3.1.9 | CP022412_2_1379 or CP022412_2_3619 or CP022412_2_736 | -

Genes: CP022412_2_1379, CP022412_2_3619, CP022412_2_736

Subsystem: UDP-N-acetyl-D-glucosamine biosynthesis I